# Metabolic pathways - Parachlamydia acanthamoebae (part 1 of 5)
KEGG pathway puv01100
Organism: Parachlamydia acanthamoebae (Prokaryotes > Bacteria > Chlamydiota > Parachlamydia)
The steps and any description are KEGG's general ones. This genome's genes are matched to them by orthology.
Class: Pathway map

Fatty acid biosynthesis, elongation (module M00083, complete in this genome):
(1) Acetyl-[acyl-carrier protein] + Malonyl-[acyl-carrier protein] <=> Acetoacetyl-[acp]. Acetyl-[acyl-carrier protein] + Malonyl-[acyl-carrier protein] <=> Acetoacetyl-[acp] + CO2 + Acyl-carrier protein (R04355, EC 2.3.1.179). Catalysed by 3-oxoacyl-[acyl-carrier-protein] synthase II: KAS12 (PUV_13490).
(2) Acetoacetyl-[acp] <=> (3R)-3-Hydroxybutanoyl-[acyl-carrier protein]. (3R)-3-Hydroxybutanoyl-[acyl-carrier protein] + NADP+ <=> Acetoacetyl-[acp] + NADPH + H+ (R04533, EC 1.1.1.100). Catalysed by 3-oxoacyl-[acyl-carrier protein] reductase: PUV_07740, fabG (PUV_09870).
(3) (3R)-3-Hydroxybutanoyl-[acyl-carrier protein] <=> But-2-enoyl-[acyl-carrier protein]. (3R)-3-Hydroxybutanoyl-[acyl-carrier protein] <=> But-2-enoyl-[acyl-carrier protein] + H2O (R04428, EC 4.2.1.59). Catalysed by 3-hydroxyacyl-[acyl-carrier-protein] dehydratase: fabZ (PUV_23070).
(4) But-2-enoyl-[acyl-carrier protein] <=> Butyryl-[acp]. Butyryl-[acp] + NAD+ <=> But-2-enoyl-[acyl-carrier protein] + NADH + H+ (R04429, EC 1.3.1.9). Catalysed by enoyl-[acyl-carrier protein] reductase I: PUV_20570. Alternatively: Butyryl-[acp] + NADP+ <=> But-2-enoyl-[acyl-carrier protein] + NADPH + H+ (R04430, EC 1.3.1.10). Catalysed by enoyl-[acyl-carrier protein] reductase I: PUV_20570.
(5) Butyryl-[acp] + Malonyl-[acyl-carrier protein] <=> 3-Oxohexanoyl-[acp]. Butyryl-[acp] + Malonyl-[acyl-carrier protein] <=> 3-Oxohexanoyl-[acp] + CO2 + Acyl-carrier protein (R04952, EC 2.3.1.179). Catalysed by 3-oxoacyl-[acyl-carrier-protein] synthase II: KAS12.
(6) 3-Oxohexanoyl-[acp] <=> (3R)-3-Hydroxyhexanoyl-[acyl-carrier protein]. (3R)-3-Hydroxyhexanoyl-[acyl-carrier protein] + NADP+ <=> 3-Oxohexanoyl-[acp] + NADPH + H+ (R04953, EC 1.1.1.100). Catalysed by 3-oxoacyl-[acyl-carrier protein] reductase: PUV_07740, fabG.
(7) (3R)-3-Hydroxyhexanoyl-[acyl-carrier protein] <=> trans-Hex-2-enoyl-[acp]. (3R)-3-Hydroxyhexanoyl-[acyl-carrier protein] <=> trans-Hex-2-enoyl-[acp] + H2O (R04954, EC 4.2.1.59). Catalysed by 3-hydroxyacyl-[acyl-carrier-protein] dehydratase: fabZ.
(8) trans-Hex-2-enoyl-[acp] <=> Hexanoyl-[acp]. Hexanoyl-[acp] + NAD+ <=> trans-Hex-2-enoyl-[acp] + NADH + H+ (R04955, EC 1.3.1.9). Catalysed by enoyl-[acyl-carrier protein] reductase I: PUV_20570. Alternatively: Hexanoyl-[acp] + NADP+ <=> trans-Hex-2-enoyl-[acp] + NADPH + H+ (R04956, EC 1.3.1.10). Catalysed by enoyl-[acyl-carrier protein] reductase I: PUV_20570.
(9) Hexanoyl-[acp] + Malonyl-[acyl-carrier protein] <=> 3-Oxooctanoyl-[acp]. Hexanoyl-[acp] + Malonyl-[acyl-carrier protein] <=> 3-Oxooctanoyl-[acp] + CO2 + Acyl-carrier protein (R04957, EC 2.3.1.179). Catalysed by 3-oxoacyl-[acyl-carrier-protein] synthase II: KAS12.
(10) 3-Oxooctanoyl-[acp] <=> (3R)-3-Hydroxyoctanoyl-[acyl-carrier protein]. (3R)-3-Hydroxyoctanoyl-[acyl-carrier protein] + NADP+ <=> 3-Oxooctanoyl-[acp] + NADPH + H+ (R04536, EC 1.1.1.100). Catalysed by 3-oxoacyl-[acyl-carrier protein] reductase: PUV_07740, fabG.
(11) (3R)-3-Hydroxyoctanoyl-[acyl-carrier protein] <=> trans-Oct-2-enoyl-[acp]. (3R)-3-Hydroxyoctanoyl-[acyl-carrier protein] <=> trans-Oct-2-enoyl-[acp] + H2O (R04537, EC 4.2.1.59). Catalysed by 3-hydroxyacyl-[acyl-carrier-protein] dehydratase: fabZ.
(12) trans-Oct-2-enoyl-[acp] <=> Octanoyl-[acp]. Octanoyl-[acp] + NAD+ <=> trans-Oct-2-enoyl-[acp] + NADH + H+ (R04958, EC 1.3.1.9). Catalysed by enoyl-[acyl-carrier protein] reductase I: PUV_20570. Alternatively: Octanoyl-[acp] + NADP+ <=> trans-Oct-2-enoyl-[acp] + NADPH + H+ (R04959, EC 1.3.1.10). Catalysed by enoyl-[acyl-carrier protein] reductase I: PUV_20570.
(13) Octanoyl-[acp] + Malonyl-[acyl-carrier protein] <=> 3-Oxodecanoyl-[acp]. Octanoyl-[acp] + Malonyl-[acyl-carrier protein] <=> 3-Oxodecanoyl-[acp] + CO2 + Acyl-carrier protein (R04960, EC 2.3.1.179). Catalysed by 3-oxoacyl-[acyl-carrier-protein] synthase II: KAS12.
(14) 3-Oxodecanoyl-[acp] <=> (3R)-3-Hydroxydecanoyl-[acyl-carrier protein]. (3R)-3-Hydroxydecanoyl-[acyl-carrier protein] + NADP+ <=> 3-Oxodecanoyl-[acp] + NADPH (R04534, EC 1.1.1.100). Catalysed by 3-oxoacyl-[acyl-carrier protein] reductase: PUV_07740, fabG.
(15) (3R)-3-Hydroxydecanoyl-[acyl-carrier protein] <=> trans-Dec-2-enoyl-[acp]. (3R)-3-Hydroxydecanoyl-[acyl-carrier protein] <=> trans-Dec-2-enoyl-[acp] + H2O (R04535, EC 4.2.1.59). Catalysed by 3-hydroxyacyl-[acyl-carrier-protein] dehydratase: fabZ.
(16) trans-Dec-2-enoyl-[acp] <=> Decanoyl-[acp]. Decanoyl-[acp] + NAD+ <=> trans-Dec-2-enoyl-[acp] + NADH + H+ (R04961, EC 1.3.1.9). Catalysed by enoyl-[acyl-carrier protein] reductase I: PUV_20570. Alternatively: Decanoyl-[acp] + NADP+ <=> trans-Dec-2-enoyl-[acp] + NADPH + H+ (R04962, EC 1.3.1.10). Catalysed by enoyl-[acyl-carrier protein] reductase I: PUV_20570.
(17) Decanoyl-[acp] + Malonyl-[acyl-carrier protein] <=> 3-Oxododecanoyl-[acp]. Decanoyl-[acp] + Malonyl-[acyl-carrier protein] <=> 3-Oxododecanoyl-[acp] + CO2 + Acyl-carrier protein (R04963, EC 2.3.1.179). Catalysed by 3-oxoacyl-[acyl-carrier-protein] synthase II: KAS12.
(18) 3-Oxododecanoyl-[acp] <=> (3R)-3-Hydroxydodecanoyl-[acyl-carrier protein]. (3R)-3-Hydroxydodecanoyl-[acyl-carrier protein] + NADP+ <=> 3-Oxododecanoyl-[acp] + NADPH + H+ (R04964, EC 1.1.1.100). Catalysed by 3-oxoacyl-[acyl-carrier protein] reductase: PUV_07740, fabG.
(19) (3R)-3-Hydroxydodecanoyl-[acyl-carrier protein] <=> trans-Dodec-2-enoyl-[acp]. (3R)-3-Hydroxydodecanoyl-[acyl-carrier protein] <=> trans-Dodec-2-enoyl-[acp] + H2O (R04965, EC 4.2.1.59). Catalysed by 3-hydroxyacyl-[acyl-carrier-protein] dehydratase: fabZ.
(20) trans-Dodec-2-enoyl-[acp] <=> Dodecanoyl-[acyl-carrier protein]. Dodecanoyl-[acyl-carrier protein] + NAD+ <=> trans-Dodec-2-enoyl-[acp] + NADH + H+ (R04724, EC 1.3.1.9). Catalysed by enoyl-[acyl-carrier protein] reductase I: PUV_20570. Alternatively: Dodecanoyl-[acyl-carrier protein] + NADP+ <=> trans-Dodec-2-enoyl-[acp] + NADPH + H+ (R04725, EC 1.3.1.10). Catalysed by enoyl-[acyl-carrier protein] reductase I: PUV_20570.
(21) Dodecanoyl-[acyl-carrier protein] + Malonyl-[acyl-carrier protein] <=> 3-Oxotetradecanoyl-[acp]. Dodecanoyl-[acyl-carrier protein] + Malonyl-[acyl-carrier protein] <=> 3-Oxotetradecanoyl-[acp] + CO2 + Acyl-carrier protein (R04726, EC 2.3.1.179). Catalysed by 3-oxoacyl-[acyl-carrier-protein] synthase II: KAS12.
(22) 3-Oxotetradecanoyl-[acp] <=> (3R)-3-Hydroxytetradecanoyl-[acyl-carrier protein]. (3R)-3-Hydroxytetradecanoyl-[acyl-carrier protein] + NADP+ <=> 3-Oxotetradecanoyl-[acp] + NADPH + H+ (R04566, EC 1.1.1.100). Catalysed by 3-oxoacyl-[acyl-carrier protein] reductase: PUV_07740, fabG.
(23) (3R)-3-Hydroxytetradecanoyl-[acyl-carrier protein] <=> trans-Tetradec-2-enoyl-[acp]. (3R)-3-Hydroxytetradecanoyl-[acyl-carrier protein] <=> trans-Tetradec-2-enoyl-[acp] + H2O (R04568, EC 4.2.1.59). Catalysed by 3-hydroxyacyl-[acyl-carrier-protein] dehydratase: fabZ.
(24) trans-Tetradec-2-enoyl-[acp] <=> Tetradecanoyl-[acp]. Tetradecanoyl-[acp] + NAD+ <=> trans-Tetradec-2-enoyl-[acp] + NADH + H+ (R04966, EC 1.3.1.9). Catalysed by enoyl-[acyl-carrier protein] reductase I: PUV_20570. Alternatively: Tetradecanoyl-[acp] + NADP+ <=> trans-Tetradec-2-enoyl-[acp] + NADPH + H+ (R04967, EC 1.3.1.10). Catalysed by enoyl-[acyl-carrier protein] reductase I: PUV_20570.
(25) Tetradecanoyl-[acp] + Malonyl-[acyl-carrier protein] <=> 3-Oxohexadecanoyl-[acp]. Tetradecanoyl-[acp] + Malonyl-[acyl-carrier protein] <=> 3-Oxohexadecanoyl-[acp] + CO2 + Acyl-carrier protein (R04968, EC 2.3.1.179). Catalysed by 3-oxoacyl-[acyl-carrier-protein] synthase II: KAS12.
(26) 3-Oxohexadecanoyl-[acp] <=> (3R)-3-Hydroxypalmitoyl-[acyl-carrier protein]. (3R)-3-Hydroxypalmitoyl-[acyl-carrier protein] + NADP+ <=> 3-Oxohexadecanoyl-[acp] + NADPH + H+ (R04543, EC 1.1.1.100). Catalysed by 3-oxoacyl-[acyl-carrier protein] reductase: PUV_07740, fabG.
(27) (3R)-3-Hydroxypalmitoyl-[acyl-carrier protein] <=> trans-Hexadec-2-enoyl-[acp]. (3R)-3-Hydroxypalmitoyl-[acyl-carrier protein] <=> trans-Hexadec-2-enoyl-[acp] + H2O (R04544, EC 4.2.1.59). Catalysed by 3-hydroxyacyl-[acyl-carrier-protein] dehydratase: fabZ.
(28) trans-Hexadec-2-enoyl-[acp] <=> Hexadecanoyl-[acp]. Hexadecanoyl-[acp] + NAD+ <=> trans-Hexadec-2-enoyl-[acp] + NADH + H+ (R04969, EC 1.3.1.9). Catalysed by enoyl-[acyl-carrier protein] reductase I: PUV_20570. Alternatively: Hexadecanoyl-[acp] + NADP+ <=> trans-Hexadec-2-enoyl-[acp] + NADPH + H+ (R04970, EC 1.3.1.10). Catalysed by enoyl-[acyl-carrier protein] reductase I: PUV_20570.

Pentose phosphate pathway (Pentose phosphate cycle) (module M00004, complete in this genome):
(1) beta-D-Glucose 6-phosphate <=> D-Glucono-1,5-lactone 6-phosphate. beta-D-Glucose 6-phosphate + NADP+ <=> D-Glucono-1,5-lactone 6-phosphate + NADPH + H+ (R02736, EC 1.1.1.363, 1.1.1.49). Catalysed by glucose-6-phosphate 1-dehydrogenase: zwf (PUV_16310). Alternatively: beta-D-Glucose 6-phosphate + NAD+ <=> D-Glucono-1,5-lactone 6-phosphate + NADH + H+ (R10907, EC 1.1.1.363). Catalysed by glucose-6-phosphate 1-dehydrogenase: zwf.
(2) D-Glucono-1,5-lactone 6-phosphate <=> 6-Phospho-D-gluconate. D-Glucono-1,5-lactone 6-phosphate + H2O <=> 6-Phospho-D-gluconate (R02035, EC 3.1.1.31). Catalysed by 6-phosphogluconolactonase: pgl (PUV_16330).
(3) 6-Phospho-D-gluconate <=> D-Ribulose 5-phosphate. 6-Phospho-D-gluconate + NADP+ <=> D-Ribulose 5-phosphate + CO2 + NADPH + H+ (R01528, EC 1.1.1.44). Catalysed by 6-phosphogluconate dehydrogenase: pGD (PUV_19740). Alternatively: 6-Phospho-D-gluconate + NAD+ <=> D-Ribulose 5-phosphate + CO2 + NADH + H+ (R10221, EC 1.1.1.343). Catalysed by 6-phosphogluconate dehydrogenase: pGD.
(4) D-Ribulose 5-phosphate <=> D-Xylulose 5-phosphate (R01529, EC 5.1.3.1). Catalysed by ribulose-phosphate 3-epimerase: rpe (PUV_19480).
(5) From the product of step 3: D-Ribulose 5-phosphate <=> D-Ribose 5-phosphate. D-Ribose 5-phosphate <=> D-Ribulose 5-phosphate (R01056, EC 5.3.1.6). Catalysed by ribose 5-phosphate isomerase A: rpiA (PUV_13140).
(6) D-Ribose 5-phosphate + D-Xylulose 5-phosphate <=> Sedoheptulose 7-phosphate + D-Glyceraldehyde 3-phosphate. Sedoheptulose 7-phosphate + D-Glyceraldehyde 3-phosphate <=> D-Ribose 5-phosphate + D-Xylulose 5-phosphate (R01641, EC 2.2.1.1). Catalysed by transketolase: tkt (PUV_05960).
(7) Sedoheptulose 7-phosphate + D-Glyceraldehyde 3-phosphate <=> D-Erythrose 4-phosphate + D-Fructose 6-phosphate (R08575, EC 2.2.1.2). Catalysed by transaldolase: tal (PUV_23690).
(8) D-Erythrose 4-phosphate + D-Xylulose 5-phosphate <=> D-Fructose 6-phosphate + D-Glyceraldehyde 3-phosphate. D-Fructose 6-phosphate + D-Glyceraldehyde 3-phosphate <=> D-Erythrose 4-phosphate + D-Xylulose 5-phosphate (R01067, EC 2.2.1.1). Catalysed by transketolase: tkt.
(9) D-Fructose 6-phosphate <=> alpha-D-Glucose 6-phosphate. alpha-D-Glucose 6-phosphate <=> D-Fructose 6-phosphate (R13199, EC 5.3.1.9). Catalysed by glucose-6-phosphate isomerase: pgi (PUV_08980).
(10) alpha-D-Glucose 6-phosphate <=> beta-D-Glucose 6-phosphate (R02739, EC 5.3.1.9). Catalysed by glucose-6-phosphate isomerase: pgi.

Citrate cycle (TCA cycle, Krebs cycle) (module M00009, complete in this genome):
(1) Acetyl-CoA + Oxaloacetate <=> Citrate. Citrate + CoA <=> Acetyl-CoA + H2O + Oxaloacetate (R00351, EC 2.3.3.1, 2.3.3.5). Catalysed by citrate synthase: cSY4 (PUV_14470); 2-methylcitrate synthase: prpC-B (PUV_22480).
(2) Citrate <=> Isocitrate. Citrate <=> cis-Aconitate + H2O (R01325, EC 4.2.1.3). Catalysed by aconitate hydratase: acn (PUV_01700). Then: Isocitrate <=> cis-Aconitate + H2O (R01900, EC 4.2.1.3). Catalysed by aconitate hydratase: acn. Alternatively: Citrate <=> Isocitrate (R01324, EC 4.2.1.3). Catalysed by aconitate hydratase: acn.
(3) Isocitrate <=> 2-Oxoglutarate. Isocitrate + NADP+ <=> Oxalosuccinate + NADPH + H+ (R01899, EC 1.1.1.42). Catalysed by isocitrate dehydrogenase: icd (PUV_01140). Then: Oxalosuccinate <=> 2-Oxoglutarate + CO2 (R00268, EC 1.1.1.42). Catalysed by isocitrate dehydrogenase: icd. Alternatively: Isocitrate + NADP+ <=> 2-Oxoglutarate + CO2 + NADPH + H+ (R00267, EC 1.1.1.42). Catalysed by isocitrate dehydrogenase: icd.
(4) 2-Oxoglutarate + Enzyme N6-(lipoyl)lysine => [Dihydrolipoyllysine-residue succinyltransferase] S-succinyldihydrolipoyllysine. 2-Oxoglutarate + Thiamin diphosphate <=> 3-Carboxy-1-hydroxypropyl-ThPP + CO2 (R00621, EC 1.2.4.2). Catalysed by 2-oxoglutarate dehydrogenase E1 component: sucA (PUV_12300). Then: 3-Carboxy-1-hydroxypropyl-ThPP + Enzyme N6-(lipoyl)lysine <=> [Dihydrolipoyllysine-residue succinyltransferase] S-succinyldihydrolipoyllysine + Thiamin diphosphate (R03316, EC 1.2.4.2). Catalysed by 2-oxoglutarate dehydrogenase E1 component: sucA. Alternatively: 2-Oxoglutarate + Enzyme N6-(lipoyl)lysine <=> [Dihydrolipoyllysine-residue succinyltransferase] S-succinyldihydrolipoyllysine + CO2 (R01700, EC 1.2.4.2). Catalysed by 2-oxoglutarate dehydrogenase E1 component: sucA.
(5) [Dihydrolipoyllysine-residue succinyltransferase] S-succinyldihydrolipoyllysine => Succinyl-CoA + Enzyme N6-(dihydrolipoyl)lysine. Succinyl-CoA + Enzyme N6-(dihydrolipoyl)lysine <=> CoA + [Dihydrolipoyllysine-residue succinyltransferase] S-succinyldihydrolipoyllysine (R02570, EC 2.3.1.61). Catalysed by 2-oxoglutarate dehydrogenase E2 component (dihydrolipoamide succinyltransferase): sucB (PUV_12310).
(6) Enzyme N6-(dihydrolipoyl)lysine <=> Enzyme N6-(lipoyl)lysine. Enzyme N6-(dihydrolipoyl)lysine + NAD+ <=> Enzyme N6-(lipoyl)lysine + NADH + H+ (R07618, EC 1.8.1.4). Catalysed by dihydrolipoyl dehydrogenase: DLD (PUV_12320), lpdA (PUV_26040).
(7) Succinyl-CoA <=> Succinate. ATP + Succinate + CoA <=> ADP + Orthophosphate + Succinyl-CoA (R00405, EC 6.2.1.5). Catalysed by succinyl-CoA synthetase alpha subunit: sucD (PUV_24830); succinyl-CoA synthetase beta subunit: sucC (PUV_24840).
(8) Succinate <=> Fumarate. Quinone + Succinate <=> Hydroquinone + Fumarate (R02164, EC 1.3.5.1). Catalysed by succinate dehydrogenase flavoprotein subunit: sdhA (PUV_00540); succinate dehydrogenase iron-sulfur subunit: sdhB (PUV_00550); succinate dehydrogenase cytochrome b subunit: PUV_00530.
(9) Fumarate <=> (S)-Malate. (S)-Malate <=> Fumarate + H2O (R01082, EC 4.2.1.2). Catalysed by fumarate hydratase, class II: fumC (PUV_11260).
(10) (S)-Malate <=> Oxaloacetate. (S)-Malate + NAD+ <=> Oxaloacetate + NADH + H+ (R00342, EC 1.1.1.37). Catalysed by malate dehydrogenase: mdh (PUV_14460).

Heme biosynthesis, plants and bacteria, glutamate => heme (module M00121, complete in this genome):
(1) L-Glutamate <=> L-Glutamyl-tRNA(Glu). tRNA(Glu) + L-Glutamate + ATP <=> L-Glutamyl-tRNA(Glu) + Diphosphate + AMP (R05578, EC 6.1.1.17). Catalysed by glutamyl-tRNA synthetase: gltX (PUV_03600).
(2) L-Glutamyl-tRNA(Glu) <=> (S)-4-Amino-5-oxopentanoate. L-Glutamyl-tRNA(Glu) + NADPH + H+ <=> (S)-4-Amino-5-oxopentanoate + tRNA(Glu) + NADP+ (R04109, EC 1.2.1.70). Catalysed by glutamyl-tRNA reductase: hemA (PUV_20500).
(3) (S)-4-Amino-5-oxopentanoate <=> 5-Aminolevulinate. 5-Aminolevulinate <=> (S)-4-Amino-5-oxopentanoate (R02272, EC 5.4.3.8). Catalysed by glutamate-1-semialdehyde 2,1-aminomutase: hemL (PUV_12530).
(4) 5-Aminolevulinate <=> Porphobilinogen. 2 5-Aminolevulinate <=> Porphobilinogen + 2 H2O (R00036, EC 4.2.1.24). Catalysed by porphobilinogen synthase: hemB (PUV_26990).
(5) Porphobilinogen <=> Hydroxymethylbilane. 4 Porphobilinogen + H2O <=> Hydroxymethylbilane + 4 Ammonia (R00084, EC 2.5.1.61). Catalysed by hydroxymethylbilane synthase: hemC (PUV_04710).
(6) Hydroxymethylbilane <=> Uroporphyrinogen III. Hydroxymethylbilane <=> Uroporphyrinogen III + H2O (R03165, EC 4.2.1.75). Catalysed by uroporphyrinogen-III synthase: PUV_04720.
(7) Uroporphyrinogen III <=> Coproporphyrinogen III. Uroporphyrinogen III <=> Coproporphyrinogen III + 4 CO2 (R03197, EC 4.1.1.37). Catalysed by uroporphyrinogen decarboxylase: hemE (PUV_05950).
(8) Coproporphyrinogen III <=> Protoporphyrinogen IX. Coproporphyrinogen III + Oxygen <=> Protoporphyrinogen IX + 2 CO2 + 2 H2O (R03220, EC 1.3.3.3). Catalysed by coproporphyrinogen III oxidase: hemF (PUV_03210).
(9) Protoporphyrinogen IX <=> Protoporphyrin. Protoporphyrinogen IX + 3 Oxygen <=> Protoporphyrin + 3 Hydrogen peroxide (R03222, EC 1.3.3.4). Catalysed by protoporphyrinogen/coproporphyrinogen III oxidase: ppox (PUV_05940).
(10) Protoporphyrin <=> Heme. Protoporphyrin + Fe2+ <=> Heme + 2 H+ (R00310, EC 4.98.1.1). Catalysed by protoporphyrin/coproporphyrin ferrochelatase: hemH (PUV_22680).

Deoxyribonucleotide biosynthesis, ADP/GDP/CDP/UDP => dATP/dGTP/dCTP/dUTP (module M00053, complete in this genome):
(1) ADP <=> dADP. dADP + Thioredoxin disulfide + H2O <=> Thioredoxin + ADP (R02017, EC 1.17.4.1). Catalysed by ribonucleoside-diphosphate reductase alpha chain: nrdA (PUV_00100); ribonucleoside-diphosphate reductase beta chain: nrdB (PUV_00110).
(2) dADP <=> dATP. ATP + dADP <=> ADP + dATP (R01137, EC 2.7.4.6). Catalysed by nucleoside-diphosphate kinase: ndk1 (PUV_11620), ndk2 (PUV_11640).
(3) New starting compound: GDP <=> dGDP. dGDP + Thioredoxin disulfide + H2O <=> GDP + Thioredoxin (R02019, EC 1.17.4.1). Catalysed by ribonucleoside-diphosphate reductase alpha chain: nrdA; ribonucleoside-diphosphate reductase beta chain: nrdB.
(4) dGDP <=> dGTP. ATP + dGDP <=> ADP + dGTP (R01857, EC 2.7.4.6). Catalysed by nucleoside-diphosphate kinase: ndk1, ndk2.
(5) New starting compound: CDP <=> dCDP. dCDP + Thioredoxin disulfide + H2O <=> Thioredoxin + CDP (R02024, EC 1.17.4.1). Catalysed by ribonucleoside-diphosphate reductase alpha chain: nrdA; ribonucleoside-diphosphate reductase beta chain: nrdB.
(6) dCDP <=> dCTP. ATP + dCDP <=> ADP + dCTP (R02326, EC 2.7.4.6). Catalysed by nucleoside-diphosphate kinase: ndk1, ndk2.
(7) New starting compound: UDP <=> dUDP. dUDP + Thioredoxin disulfide + H2O <=> Thioredoxin + UDP (R02018, EC 1.17.4.1). Catalysed by ribonucleoside-diphosphate reductase alpha chain: nrdA; ribonucleoside-diphosphate reductase beta chain: nrdB.
(8) dUDP <=> dUTP. ATP + dUDP <=> ADP + dUTP (R02331, EC 2.7.4.6). Catalysed by nucleoside-diphosphate kinase: ndk1, ndk2.

PreQ1 biosynthesis, GTP => 7-Aminomethyl-7-deazaguanine (module M00988, complete in this genome):
(1) GTP <=> Formamidopyrimidine nucleoside triphosphate. GTP + H2O <=> Formamidopyrimidine nucleoside triphosphate (R00428, EC 3.5.4.16). Catalysed by GTP cyclohydrolase IA: folE-A (PUV_02460), folE-B (PUV_03200).
(2) Formamidopyrimidine nucleoside triphosphate <=> 2,5-Diaminopyrimidine nucleoside triphosphate. Formamidopyrimidine nucleoside triphosphate + H2O <=> 2,5-Diaminopyrimidine nucleoside triphosphate + Formate (R05046, EC 3.5.4.16). Catalysed by GTP cyclohydrolase IA: folE-A, folE-B.
(3) 2,5-Diaminopyrimidine nucleoside triphosphate <=> 2,5-Diamino-6-(5'-triphosphoryl-3',4'-trihydroxy-2'-oxopentyl)-amino-4-oxopyrimidine (R05048, EC 3.5.4.16). Catalysed by GTP cyclohydrolase IA: folE-A, folE-B.
(4) 2,5-Diamino-6-(5'-triphosphoryl-3',4'-trihydroxy-2'-oxopentyl)-amino-4-oxopyrimidine <=> 7,8-Dihydroneopterin 3'-triphosphate. 7,8-Dihydroneopterin 3'-triphosphate + H2O <=> 2,5-Diamino-6-(5'-triphosphoryl-3',4'-trihydroxy-2'-oxopentyl)-amino-4-oxopyrimidine (R04639, EC 3.5.4.16). Catalysed by GTP cyclohydrolase IA: folE-A, folE-B.
(5) 7,8-Dihydroneopterin 3'-triphosphate <=> 6-Carboxy-5,6,7,8-tetrahydropterin. 7,8-Dihydroneopterin 3'-triphosphate + H2O <=> 6-Carboxy-5,6,7,8-tetrahydropterin + Acetaldehyde + Triphosphate (R09959, EC 4.1.2.50). Catalysed by 6-pyruvoyltetrahydropterin/6-carboxytetrahydropterin synthase: queD-A (PUV_02470), queD-B (PUV_05510).
(6) 6-Carboxy-5,6,7,8-tetrahydropterin <=> 7-Carboxy-7-carbaguanine. 6-Carboxy-5,6,7,8-tetrahydropterin <=> 7-Carboxy-7-carbaguanine + Ammonia (R10002, EC 4.3.99.3). Catalysed by 7-carboxy-7-deazaguanine synthase: PUV_14420.
(7) 7-Carboxy-7-carbaguanine <=> 7-Cyano-7-carbaguanine. 2 ATP + Ammonia + 7-Carboxy-7-carbaguanine <=> 2 AMP + 2 Diphosphate + 7-Cyano-7-carbaguanine (R09978, EC 6.3.4.20). Catalysed by 7-cyano-7-deazaguanine synthase: queC-A (PUV_14410), queC-B (PUV_14690).
(8) 7-Cyano-7-carbaguanine <=> 7-Aminomethyl-7-carbaguanine. 7-Aminomethyl-7-carbaguanine + 2 NADP+ <=> 7-Cyano-7-carbaguanine + 2 NADPH + 2 H+ (R07605, EC 1.7.1.13). Catalysed by 7-cyano-7-deazaguanine reductase: queF (PUV_22080).

Shikimate pathway, phosphoenolpyruvate + erythrose-4P => chorismate (module M00022, complete in this genome):
(1) Phosphoenolpyruvate + D-Erythrose 4-phosphate <=> 2-Dehydro-3-deoxy-D-arabino-heptonate 7-phosphate. Phosphoenolpyruvate + D-Erythrose 4-phosphate + H2O <=> 2-Dehydro-3-deoxy-D-arabino-heptonate 7-phosphate + Orthophosphate (R01826, EC 2.5.1.54). Catalysed by 3-deoxy-7-phosphoheptulonate synthase: aroH (PUV_23220).
(2) 2-Dehydro-3-deoxy-D-arabino-heptonate 7-phosphate <=> 3-Dehydroquinate. 2-Dehydro-3-deoxy-D-arabino-heptonate 7-phosphate <=> 3-Dehydroquinate + Orthophosphate (R03083, EC 4.2.3.4). Catalysed by 3-dehydroquinate synthase: aroB (PUV_21110).
(3) 3-Dehydroquinate <=> 3-Dehydroshikimate. 3-Dehydroquinate <=> 3-Dehydroshikimate + H2O (R03084, EC 4.2.1.10). Catalysed by 3-dehydroquinate dehydratase / shikimate dehydrogenase: aroE (PUV_21100).
(4) 3-Dehydroshikimate <=> Shikimate. Shikimate + NADP+ <=> 3-Dehydroshikimate + NADPH + H+ (R02413, EC 1.1.1.25). Catalysed by 3-dehydroquinate dehydratase / shikimate dehydrogenase: aroE.
(5) Shikimate <=> Shikimate 3-phosphate. ATP + Shikimate <=> ADP + Shikimate 3-phosphate (R02412, EC 2.7.1.71). Catalysed by shikimate kinase: aroK (PUV_21130).
(6) Shikimate 3-phosphate <=> 5-O-(1-Carboxyvinyl)-3-phosphoshikimate. Phosphoenolpyruvate + Shikimate 3-phosphate <=> Orthophosphate + 5-O-(1-Carboxyvinyl)-3-phosphoshikimate (R03460, EC 2.5.1.19). Catalysed by 3-phosphoshikimate 1-carboxyvinyltransferase: aroA (PUV_21140).
(7) 5-O-(1-Carboxyvinyl)-3-phosphoshikimate <=> Chorismate. 5-O-(1-Carboxyvinyl)-3-phosphoshikimate <=> Chorismate + Orthophosphate (R01714, EC 4.2.3.5). Catalysed by chorismate synthase: aroC (PUV_21120).

UDP-MurNAc biosynthesis, Fru-6P => UDP-MurNAc (module M00995, complete in this genome):
(1) D-Fructose 6-phosphate <=> D-Glucosamine 6-phosphate. L-Glutamine + D-Fructose 6-phosphate <=> L-Glutamate + D-Glucosamine 6-phosphate (R00768, EC 2.6.1.16). Catalysed by glutamine---fructose-6-phosphate transaminase (isomerizing): glmS (PUV_25820).
(2) D-Glucosamine 6-phosphate <=> alpha-D-Glucosamine 1-phosphate. alpha-D-Glucosamine 1-phosphate <=> D-Glucosamine 6-phosphate (R02060, EC 5.4.2.10). Catalysed by phosphoglucosamine mutase: glmM (PUV_25830).
(3) alpha-D-Glucosamine 1-phosphate <=> N-Acetyl-alpha-D-glucosamine 1-phosphate. Acetyl-CoA + alpha-D-Glucosamine 1-phosphate <=> CoA + N-Acetyl-alpha-D-glucosamine 1-phosphate (R05332, EC 2.3.1.157). Catalysed by bifunctional UDP-N-acetylglucosamine pyrophosphorylase / glucosamine-1-phosphate N-acetyltransferase: PUV_00040.
(4) N-Acetyl-alpha-D-glucosamine 1-phosphate <=> UDP-N-acetyl-alpha-D-glucosamine. UTP + N-Acetyl-alpha-D-glucosamine 1-phosphate <=> Diphosphate + UDP-N-acetyl-alpha-D-glucosamine (R00416, EC 2.7.7.23). Catalysed by UDP-N-acetylglucosamine/UDP-N-acetylgalactosamine diphosphorylase: PUV_25530; bifunctional UDP-N-acetylglucosamine pyrophosphorylase / glucosamine-1-phosphate N-acetyltransferase: PUV_00040.
(5) UDP-N-acetyl-alpha-D-glucosamine <=> UDP-N-acetyl-3-(1-carboxyvinyl)-D-glucosamine. Phosphoenolpyruvate + UDP-N-acetyl-alpha-D-glucosamine <=> UDP-N-acetyl-3-(1-carboxyvinyl)-D-glucosamine + Orthophosphate (R00660, EC 2.5.1.7). Catalysed by UDP-N-acetylglucosamine 1-carboxyvinyltransferase: murA (PUV_01570).
(6) UDP-N-acetyl-3-(1-carboxyvinyl)-D-glucosamine <=> UDP-N-acetylmuramate. UDP-N-acetylmuramate + NAD+ <=> UDP-N-acetyl-3-(1-carboxyvinyl)-D-glucosamine + NADH + H+ (R03191, EC 1.3.1.98). Catalysed by UDP-N-acetylmuramate dehydrogenase: murB (PUV_10220). Alternatively: UDP-N-acetylmuramate + NADP+ <=> UDP-N-acetyl-3-(1-carboxyvinyl)-D-glucosamine + NADPH + H+ (R03192, EC 1.3.1.98). Catalysed by UDP-N-acetylmuramate dehydrogenase: murB.

Methylcitrate cycle (module M00982, complete in this genome):
(1) Oxaloacetate + Propanoyl-CoA <=> 2-Methylcitrate. 2-Methylcitrate + CoA <=> Propanoyl-CoA + Oxaloacetate + H2O (R00931, EC 2.3.3.5). Catalysed by 2-methylcitrate synthase: prpC-B.
(2) 2-Methylcitrate <=> 2-Methyl-trans-aconitate. Reaction R11263. No gene is listed for this step.
(3) 2-Methyl-trans-aconitate <=> (Z)-But-2-ene-1,2,3-tricarboxylate. Reaction R11264. No gene is listed for this step.
- Alternative to steps 2-3: 2-Methylcitrate <=> (Z)-But-2-ene-1,2,3-tricarboxylate. 2-Methylcitrate <=> (Z)-But-2-ene-1,2,3-tricarboxylate + H2O (R04424, EC 4.2.1.79). Catalysed by 2-methylcitrate dehydratase: prpD (PUV_22490).
(4) (Z)-But-2-ene-1,2,3-tricarboxylate <=> (2S,3R)-3-Hydroxybutane-1,2,3-tricarboxylate. (2S,3R)-3-Hydroxybutane-1,2,3-tricarboxylate <=> (Z)-But-2-ene-1,2,3-tricarboxylate + H2O (R04425, EC 4.2.1.99). Catalysed by aconitate hydratase A / 2-methylisocitrate dehydratase: acn.
(5) (2S,3R)-3-Hydroxybutane-1,2,3-tricarboxylate <=> Succinate. (2S,3R)-3-Hydroxybutane-1,2,3-tricarboxylate <=> Pyruvate + Succinate (R00409, EC 4.1.3.30). Catalysed by isocitrate/methylisocitrate lyase: aceA (PUV_11650); methylisocitrate lyase: prpB (PUV_22470).
(6) Succinate <=> Fumarate. Reaction R02164 (sdhA, sdhB, PUV_00530), as in step 8 of module M00009.
(7) Fumarate <=> (S)-Malate. Reaction R01082 (fumC), as in step 9 of module M00009.
(8) (S)-Malate <=> Oxaloacetate. Reaction R00342 (mdh), as in step 10 of module M00009.

Glyoxylate cycle (module M00012, complete in this genome):
(1) Acetyl-CoA + Oxaloacetate <=> Citrate. Reaction R00351 (cSY4, prpC-B), as in step 1 of module M00009.
(2) Citrate <=> cis-Aconitate. Reaction R01325 (acn), as in step 2 of module M00009.
(3) cis-Aconitate <=> Isocitrate. Reaction R01900 (acn), as in step 2 of module M00009.
(4) Isocitrate <=> Glyoxylate. Isocitrate <=> Succinate + Glyoxylate (R00479, EC 4.1.3.1). Catalysed by isocitrate/methylisocitrate lyase: aceA.
(5) Acetyl-CoA + Glyoxylate <=> (S)-Malate. (S)-Malate + CoA <=> Acetyl-CoA + H2O + Glyoxylate (R00472, EC 2.3.3.9). Catalysed by malate synthase: mls (PUV_11660).
(6) (S)-Malate <=> Oxaloacetate. Reaction R00342 (mdh), as in step 10 of module M00009.

Glycolysis, core module involving three-carbon compounds (module M00002, complete in this genome):
(1) Glycerone phosphate <=> D-Glyceraldehyde 3-phosphate. D-Glyceraldehyde 3-phosphate <=> Glycerone phosphate (R01015, EC 5.3.1.1). Catalysed by triosephosphate isomerase (TIM): tpiA (PUV_09290).
(2) D-Glyceraldehyde 3-phosphate <=> 3-Phospho-D-glyceroyl phosphate. D-Glyceraldehyde 3-phosphate + Orthophosphate + NAD+ <=> 3-Phospho-D-glyceroyl phosphate + NADH + H+ (R01061, EC 1.2.1.12). Catalysed by glyceraldehyde 3-phosphate dehydrogenase (phosphorylating): gap (PUV_06120).
(3) 3-Phospho-D-glyceroyl phosphate <=> 3-Phospho-D-glycerate. ATP + 3-Phospho-D-glycerate <=> ADP + 3-Phospho-D-glyceroyl phosphate (R01512, EC 2.7.2.3). Catalysed by phosphoglycerate kinase: pgk (PUV_24700).
(4) 3-Phospho-D-glycerate <=> 2-Phospho-D-glycerate. 2-Phospho-D-glycerate <=> 3-Phospho-D-glycerate (R01518, EC 5.4.2.11). Catalysed by 2,3-bisphosphoglycerate-dependent phosphoglycerate mutase: gpmA (PUV_06950).
(5) 2-Phospho-D-glycerate <=> Phosphoenolpyruvate. 2-Phospho-D-glycerate <=> Phosphoenolpyruvate + H2O (R00658, EC 4.2.1.11). Catalysed by enolase 1/2/3: eno (PUV_24620).
(6) Phosphoenolpyruvate <=> Pyruvate. ATP + Pyruvate <=> ADP + Phosphoenolpyruvate (R00200, EC 2.7.1.40). Catalysed by pyruvate kinase: pyk (PUV_10340).

Pyrimidine ribonucleotide biosynthesis, UMP => UDP/UTP,CDP/CTP (module M00052, complete in this genome):
(1) UMP <=> UDP. ATP + UMP <=> ADP + UDP (R00158, EC 2.7.4.22). Catalysed by uridylate kinase: pyrH (PUV_00370).
(2) UDP <=> UTP. ATP + UDP <=> ADP + UTP (R00156, EC 2.7.4.6). Catalysed by nucleoside-diphosphate kinase: ndk1, ndk2.
(3) UTP <=> CTP. ATP + UTP + Ammonia <=> ADP + Orthophosphate + CTP (R00571, EC 6.3.4.2). Catalysed by CTP synthase: pyrG (PUV_16250). Alternatively: ATP + UTP + L-Glutamine + H2O <=> ADP + Orthophosphate + CTP + L-Glutamate (R00573, EC 6.3.4.2). Catalysed by CTP synthase: pyrG.
(4) CTP <=> CDP. ATP + CDP <=> ADP + CTP (R00570, EC 2.7.4.6). Catalysed by nucleoside-diphosphate kinase: ndk1, ndk2.

Biotin biosynthesis, pimeloyl-ACP/CoA => biotin (module M00123, complete in this genome):
(1) Pimeloyl-[acyl-carrier protein] <=> 8-Amino-7-oxononanoate. Pimeloyl-[acyl-carrier protein] + L-Alanine <=> 8-Amino-7-oxononanoate + Acyl-carrier protein + CO2 (R10124, EC 2.3.1.47). Catalysed by 8-amino-7-oxononanoate synthase: PUV_13510.
(2) New starting compound: Pimeloyl-CoA <=> 8-Amino-7-oxononanoate. Pimeloyl-CoA + L-Alanine <=> 8-Amino-7-oxononanoate + CoA + CO2 (R03210, EC 2.3.1.47). Catalysed by 8-amino-7-oxononanoate synthase: PUV_13510.
(3) 8-Amino-7-oxononanoate <=> 7,8-Diaminononanoate. S-Adenosyl-L-methionine + 8-Amino-7-oxononanoate <=> S-Adenosyl-4-methylthio-2-oxobutanoate + 7,8-Diaminononanoate (R03231, EC 2.6.1.62). Catalysed by adenosylmethionine---8-amino-7-oxononanoate aminotransferase: bioA (PUV_13560).
(4) 7,8-Diaminononanoate <=> Dethiobiotin. ATP + 7,8-Diaminononanoate + CO2 <=> ADP + Orthophosphate + Dethiobiotin (R03182, EC 6.3.3.3). Catalysed by dethiobiotin synthetase: bioD (PUV_13550).
